AGORA2 Salmonella enterica subsp enterica serovar Agona str 18 H 07: Purine catabolism
Organism: Salmonella enterica subsp enterica serovar Agona str 18 H 07
17 reactions and 23 genes.

1. 5aizc decarboxylase (5AIZCDC), EC 4.1.1.21
   5-amino-1-(5-phospho-D-ribosyl)imidazole-4-carboxylate + H+ → 5-amino-1-(5-phospho-D-ribosyl)imidazole + CO2  (cytosol)
   Genes: (SA18_RS19610 and SA18_RS19615) or SA18_RS19615 or SA18_RS19610

2. 5-Hydroxyisourate amidohydrolase (5HISAH)
   5-Hydroxyisourate + H2O ⇌ 5-Hydroxy-2-oxo-4-ureido-2,5-dihydro-1H-imidazole-5-carboxylate + H+  (cytosol)
   Genes: WP_000459942.1 or WP_000126601.1 or SA18_RS21930

3. Adenosine Deaminase (ADA), EC 3.5.4.4
   Adenosine + H2O + H+ → Inosine + Ammonium  (cytosol)
   Genes: SA18_RS23690 or WP_000565565.1

4. Purine-Nucleoside Phosphorylase (Inosine) (PUNP5), EC 2.4.2.1, 2.4.2.15
   Inosine + phosphate ⇌ Hypoxanthine + alpha-D-Ribose 1-phosphate  (cytosol)
   Genes: SA18_RS24105 or SA18_RS14525 or (WP_000224864.1 or WP_001119748.1)

5. Purine-Nucleoside Phosphorylase (Deoxyinosine) (PUNP6), EC 2.4.2.1, 2.4.2.4
   Deoxyinosine + phosphate ⇌ 2-Deoxy-D-ribose 1-phosphate + Hypoxanthine  (cytosol)
   Genes: SA18_RS24105 or SA18_RS14525 or (WP_000224864.1 or WP_001119748.1)

6. Purine-Nucleoside Phosphorylase (Deoxyadenosine) (PUNP2), EC 2.4.2.1
   2-deoxyadenosine + phosphate ⇌ 2-Deoxy-D-ribose 1-phosphate + Adenine  (cytosol)
   Genes: SA18_RS24105 or SA18_RS14525 or (WP_000224864.1 or WP_001119748.1)

7. Purine-Nucleoside Phosphorylase (Deoxyguanosine) (PUNP4), EC 2.4.2.1, 2.4.2.4
   Deoxyguanosine + phosphate ⇌ 2-Deoxy-D-ribose 1-phosphate + Guanine  (cytosol)
   Genes: SA18_RS24105 or SA18_RS14525 or (WP_001119748.1 or WP_000224864.1)

8. Guanine Deaminase (GUAD), EC 3.5.4.3
   Guanine + H2O + H+ → Ammonium + Xanthine  (cytosol)
   Genes: WP_000565565.1 or SA18_RS23690

9. Xanthine phosphoribosyltransferase, reversible (XPPTr), EC 2.4.2.22, 2.4.2.8
   Diphosphate + Xanthosine 5-phosphate ⇌ 5-Phospho-alpha-D-ribose 1-diphosphate + Xanthine  (cytosol)
   Genes: SA18_RS25760 or SA18_RS25515 or WP_001292018.1

10. Purine-Nucleoside Phosphorylase (Guanosine) (PUNP3), EC 2.4.2.1, 2.4.2.15
   Guanosine + phosphate ⇌ Guanine + alpha-D-Ribose 1-phosphate  (cytosol)
   Genes: SA18_RS24105 or SA18_RS14525 or (WP_000224864.1 or WP_001119748.1)

11. Purine nucleoside:orthophosphate ribosyltransferase (PNSDOPRT)
   Nebularine + phosphate ⇌ Purine + alpha-D-Ribose 1-phosphate  (cytosol)
   Genes: WP_001119748.1 or WP_000224864.1

12. adenosine hydrolase (ADNUC), EC 3.2.2.8
   Adenosine + H2O → Adenine + D-ribose  (cytosol)
   Genes: SA18_RS24495

13. allantoinase (ALLTN), EC 3.5.2.5
   Allantoin + H2O → allantoate + H+  (cytosol)
   Genes: SA18_RS19665

14. Allantoate amidinohydrolase (ALLTAH), EC 3.5.3.4
   allantoate + H2O ⇌ (-)-Ureidoglycolate + Urea  (cytosol)
   Genes: WP_000195681.1

15. ureidoglycolate dehydrogenase (URDGLYCD), EC 1.1.1.154
   NAD+ + (-)-Ureidoglycolate → H+ + NADH + Oxalureate  (cytosol)
   Genes: (SA18_RS19640 or WP_000703929.1 or WP_000104231.1) or (WP_000104231.1 or WP_000703929.1 or SA18_RS19640)

16. (S)-urdglyc[c]:nad[c]P+ oxidoreductase (URDGLYCR), EC 1.1.1.154
   NADP+ + (-)-Ureidoglycolate ⇌ H+ + NADPH + Oxalureate  (cytosol)
   Genes: (SA18_RS19640 or WP_000703929.1 or WP_000104231.1) or (WP_000703929.1 or SA18_RS19640 or WP_000104231.1)

17. 5-Nucleotidase (IMP) (NTD11), EC 3.1.3.5, 3.1.3.99
   H2O + IMP → Inosine + phosphate  (cytosol)
   Genes: SA18_RS23140 or SA18_RS19805 or SA18_RS24410

Genes: SA18_RS19610, SA18_RS19615, WP_000459942.1, WP_000126601.1, SA18_RS21930, SA18_RS23690, WP_000565565.1, SA18_RS24495, WP_000195681.1, SA18_RS19665, SA18_RS23140, SA18_RS19805, SA18_RS24410, WP_001119748.1, WP_000224864.1, SA18_RS24105, SA18_RS14525, SA18_RS19640, WP_000703929.1, WP_000104231.1, SA18_RS25760, SA18_RS25515, WP_001292018.1